Reactions with no subsystem in an organism or community that the file does not name (part 3 of 5)
Subsystem of UTI89 (AuReMe/MeneVal), a genome-scale metabolic model of an organism or community that the file does not name. It holds 851 reactions and 905 genes.

- an apo-AsbD acyl-carrier protein + CoA <-> adenosine 3',5'-bisphosphate + a holo-[AsbD acyl-carrier protein] + H+ in the cytosol. holo-[acyl-carrier protein] synthase, encoded by (UTI89_C3991) or (UTI89_C2884).
- H2O + adenosine 3',5'-bisphosphate -> phosphate + AMP in the cytosol. Adenosine 3',5'-bisphosphate 3'(2')-phosphohydrolase, encoded by UTI89_C4823.
- an apo-[VibB aryl-carrier protein] + CoA <-> a holo-[VibB aryl-carrier protein] + adenosine 3',5'-bisphosphate + H+ in the cytosol. holo-[acyl-carrier protein] synthase, encoded by (UTI89_C3991) or (UTI89_C2884) or (UTI89_C4265).
- 2,3-dihydroxybenzoate + a holo-[VibB aryl-carrier protein] + ATP -> a 2,3-dihydroxybenzoyl-[VibB] + AMP + diphosphate in the cytosol. RXN-19448, encoded by UTI89_C0596.
- 7,8-dihydromonapterin -> glycolaldehyde + 6-(hydroxymethyl)-7,8-dihydropterin in the cytosol. dihydroneopterin aldolase, encoded by (UTI89_C3494) or (UTI89_C2587).
- a myo-inositol monophosphate + H2O -> myo-inositol + phosphate in the cytosol. inositol monophosphatase, encoded by (UTI89_C2855) or (UTI89_C1065).
- 1D-myo-inositol 5-monophosphate + H2O -> myo-inositol + phosphate in the cytosol. inositol monophosphatase, encoded by (UTI89_C2855) or (UTI89_C1065).
- 1D-myo-inositol 6-monophosphate + H2O -> myo-inositol + phosphate in the cytosol. inositol monophosphatase, encoded by (UTI89_C2855) or (UTI89_C1065).
- S-adenosyl-L-methionine + a 2-demethylmenaquinol -> a menaquinol + S-adenosyl-L-homocysteine + H+ in the cytosol. 2-demethylmenaquinone methyltransferase, encoded by UTI89_C4420.
- 2 a menaquinol [cytosol] + 4 H+ [cytosol] + dioxygen [cytosol] -> 2 a menaquinone [cytosol] + 4 H+ [extracellular] + 2 H2O [cytosol]. cytochrome aa3-600 oxidase, encoded by (UTI89_C1047) or (UTI89_C1046).
- a menaquinone + NADH + H+ -> a menaquinol + NAD+ in the cytosol. RXN-20991, encoded by (UTI89_C2568) or (UTI89_C2564) or (UTI89_C2565) or (UTI89_C2558) or (UTI89_C2567) or (UTI89_C2561) or (UTI89_C2560) or (UTI89_C2566) or (UTI89_C2562) or (UTI89_C2557) or (UTI89_C2563) or (UTI89_C2556) or (UTI89_C2559).
- a menaquinone + NADH + H+ -> a menaquinol + NAD+ in the cytosol. RXN0-5388, encoded by (UTI89_C2568) or (UTI89_C2564) or (UTI89_C2565) or (UTI89_C2558) or (UTI89_C2567) or (UTI89_C2561) or (UTI89_C2560) or (UTI89_C2566) or (UTI89_C2562) or (UTI89_C2557) or (UTI89_C2563) or (UTI89_C2556) or (UTI89_C2559).
- wound RNA + ATP + H2O -> an unwound RNA + ADP + phosphate + H+ in the cytosol. ATP-dependent RNA helicase, encoded by (UTI89_C1635) or (UTI89_C2898) or (UTI89_C0162) or (UTI89_C0798) or (UTI89_C4334) or (UTI89_C1614) or (UTI89_C0064) or (UTI89_C3590).
- H2O + a supercoiled duplex DNA + ATP -> ADP + phosphate + H+ + 2 a single stranded DNA in the cytosol. ATP-dependent DNA helicase RecG, encoded by (UTI89_C4197) or (UTI89_C4625) or (UTI89_C4386) or (UTI89_C4332) or (UTI89_C4376) or (UTI89_P138) or (UTI89_C1028) or (UTI89_C0802).
- a single stranded DNA + H2O -> a ribonucleoside 5'-monophosphate + a single-stranded oligodeoxyribonucleotide in the cytosol. exodeoxyribonuclease VII large subunit, encoded by (UTI89_C2827) or (UTI89_C0445).
- a ribonucleoside 5'-monophosphate + H2O -> a ribonucleoside + phosphate in the cytosol. UDP-sugar hydrolase (5'-nucleotidase), encoded by (UTI89_C2573) or (UTI89_C5083) or (UTI89_C4530) or (UTI89_C4527) or (UTI89_C0508).
- a single stranded DNA + H2O -> a 5'-phosphooligonucleotide in the cytosol. endonuclease IV, encoded by UTI89_C2434.
- a single stranded DNA + a ribonucleoside triphosphate -> ssDNA/pppN(pN)n-1 hybrid + diphosphate in the cytosol. DNA primase, encoded by UTI89_C3503.
- hydantoin + H2O <-> H+ + N-carbamoylglycine in the cytosol. RXN-11217, encoded by UTI89_C3258.
- 2 a peptidoglycan dimer (meso-diaminopimelate containing) -> a peptidoglycan with D,D cross-links (meso-diaminopimelate containing) + D-alanine in the cytosol. peptidoglycan transpeptidase (Gram-negative bacteria), encoded by (UTI89_C0842) or (UTI89_C0634) or (UTI89_C3615) or (UTI89_C2208).
- N,N'-diacetylchitobiose + H2O -> N-acetyl-β-D-glucosaminyl-(1→4)-D-glucosamine + acetate in the cytosol. 2-(acetylamino)-4-O-[2-(acetylamino)-2-deoxy-beta-D-glucopyranosyl]-2-deoxy-D-glucopyranose acetylhydrolase, encoded by UTI89_C1926.
- an isoprenoid diphosphate + 4-Hydroxybenzoate -> a 4-hydroxy-3-polyprenylbenzoate + diphosphate in the cytosol. 4-hydroxybenzoate nonaprenyltransferase, encoded by UTI89_C4610.
- a 4-hydroxy-3-polyprenylbenzoate + H+ -> a 2-(all-trans-polyprenyl)phenol + CO2 in the cytosol. RXN-15309, encoded by UTI89_C4428.
- a 2-(all-trans-polyprenyl)phenol + dioxygen + NADPH + H+ -> a 3-(all-trans-polyprenyl)benzene-1,2-diol + H2O + NADP+ in the cytosol. RXN-18459, encoded by UTI89_C4422.
- S-adenosyl-L-methionine + a guanine745 in 23S rRNA -> an N1-methylguanine745 in 23S rRNA + S-adenosyl-L-homocysteine + H+ in the cytosol. ribosomal RNA large subunit methyltransferase A, encoded by UTI89_C2020.
- S-adenosyl-L-methionine + a guanine2445 in 23S rRNA -> an N2-methylguanine2445 in 23S rRNA + S-adenosyl-L-homocysteine + H+ in the cytosol. 23S rRNA (guanine2445-N2)-methyltransferase, encoded by UTI89_C5079.
- a guanine1207 in 16S rRNA + S-adenosyl-L-methionine -> an N2-methylguanine1207 in 16S rRNA + H+ + S-adenosyl-L-homocysteine in the cytosol. ribosomal RNA small subunit methyltransferase C, encoded by UTI89_C5079.
- S-adenosyl-L-methionine + guanosine2251 in 23S rRNA -> 2-O-methylguanosine2251 in 23S rRNA + S-adenosyl-L-homocysteine + H+ in the cytosol. 23S rRNA (guanosine2251-2'-O)-methyltransferase, encoded by UTI89_C4780.
- S-adenosyl-L-methionine + a cytosine967 in 16S rRNA -> a 5-methylcytosine967 in 16S rRNA + S-adenosyl-L-homocysteine + H+ in the cytosol. 16S rRNA (cytosine967-C5)-methyltransferase, encoded by UTI89_C3733.
- a cytosine1407 in 16S rRNA + S-adenosyl-L-methionine -> S-adenosyl-L-homocysteine + a 5-methylcytosine1407 in 16S rRNA + H+ in the cytosol. 16S rRNA (cytosine1407-C5)-methyltransferase, encoded by UTI89_C2036.
- S-adenosyl-L-methionine + a guanine748 in 23S rRNA -> S-adenosyl-L-homocysteine + an N1-methylguanine748 in 23S rRNA + H+ in the cytosol. 23S rRNA (guanine748-N1)-methyltransferase, encoded by UTI89_C2020.
- S-adenosyl-L-methionine + a uracil747 in 23S rRNA -> a 5-methyluracil747 in 23S rRNA + S-adenosyl-L-homocysteine + H+ in the cytosol. 23S rRNA (uracil747-C5)-methyltransferase, encoded by UTI89_C0862.
- S-adenosyl-L-methionine + a uracil1939 in 23S rRNA -> a 5-methyluracil1939 in 23S rRNA + S-adenosyl-L-homocysteine + H+ in the cytosol. 23S rRNA (uracil-5-)-methyltransferase RumA, encoded by UTI89_C3155.
- 4 S-adenosyl-L-methionine + adenine1518/adenine1519 in 16S rRNA -> N6-dimethyladenine1518/N6-dimethyladenine1519in 16S rRNA + 4 S-adenosyl-L-homocysteine + 4 H+ in the cytosol. 16S rRNA (adenine1518-N6/adenine1519-N6)-dimethyltransferase, encoded by UTI89_C0058.
- S-adenosyl-L-methionine + a guanine1835 in 23S rRNA -> S-adenosyl-L-homocysteine + an N2-methylguanine1835 in 23S rRNA + H+ in the cytosol. 23S rRNA (guanine1835-N2)-methyltransferase, encoded by UTI89_C5079.
- S-adenosyl-L-methionine + a cytidine1402 in 16S rRNA -> S-adenosyl-L-homocysteine + an N4-methylcytidine1402 in 16S rRNA + H+ in the cytosol. S-adenosyl-dependent methyltransferase MraW, encoded by UTI89_C0091.
- S-adenosyl-L-methionine + a 3-demethyubiquinol -> an ubiquinol + S-adenosyl-L-homocysteine + H+ in the cytosol. 2-octaprenyl-3-methyl-5-hydroxy-6-methoxy-1,4-benzoquinone methyltransferase, encoded by (UTI89_C4420) or (UTI89_C2513).
- 2 an ubiquinol [cytosol] + dioxygen [cytosol] + 8 H+ [cytosol] -> 2 a ubiquinone [cytosol] + 8 H+ [extracellular] + 2 H2O [cytosol]. cytochrome o ubiquinol oxidase C subunit, encoded by (UTI89_C0454) or (UTI89_C0452) or (UTI89_C0456) or (UTI89_C0455) or (UTI89_C0451).
- 2 superoxide [extracellular] + a ubiquinone [cytosol] + 2 H+ [cytosol] -> 2 dioxygen [extracellular] + an ubiquinol [cytosol]. cytochrome b561, encoded by (UTI89_C1181) or (UTI89_C1639).
- a ubiquinone + a reduced electron-transfer flavoprotein -> an oxidized electron-transfer flavoprotein + an ubiquinol + H+ in the cytosol. ETF-QO, encoded by UTI89_C0049.
- glutaryl-CoA + an oxidized electron-transfer flavoprotein + 2 H+ -> crotonyl-CoA + CO2 + a reduced electron-transfer flavoprotein in the cytosol. hypothetical protein YdiD, encoded by UTI89_C1894.
- a reduced electron-transfer flavoprotein + ubiquinone-6 -> an oxidized electron-transfer flavoprotein + ubiquinol-6 + H+ in the cytosol. 1.5.5.1-RXN-YEAST, encoded by UTI89_C0049.
- a long-chain 2,3,4-saturated fatty acyl CoA + an oxidized electron-transfer flavoprotein + H+ -> a long-chain (2E)-2-enoyl-CoA + a reduced electron-transfer flavoprotein in the cytosol. acyl CoA dehydrogenase, encoded by UTI89_C0261.
- ammonia + H+ <-> ammonium in the cytosol. RXN-11811, no gene assigned.
- a uridine516 in 16S rRNA -> a 16S rRNA pseudouridine516 in the cytosol. ribosomal small subunit pseudouridine synthase A, encoded by UTI89_C2460.
- uridine2457 in 23S rRNA -> a pseudouridine2457 in 23S rRNA in the cytosol. ribosomal large subunit pseudouridine synthase D, encoded by (UTI89_C4590) or (UTI89_C2927) or (UTI89_C1264).
- a uridine2604 in 23S rRNA -> a pseudouridine2604 in 23S rRNA in the cytosol. ribosomal large subunit pseudouridine synthase D, encoded by (UTI89_C4590) or (UTI89_C2927).
- uridine2605 in 23S rRNA -> a pseudouridine2605 in 23S rRNA in the cytosol. ribosomal large subunit pseudouridine synthase D, encoded by (UTI89_C1537) or (UTI89_C4590) or (UTI89_C2927) or (UTI89_C1450).
- a 23S rRNA uridine1911/1915/1917 -> a pseudouridine1911/1915/1917 in 23S rRNA in the cytosol. ribosomal large subunit pseudouridine synthase D, encoded by (UTI89_C4590) or (UTI89_C2927).
- uridine955/2504/2580 in 23S rRNA -> a pseudouridine955/2504/2580 in 23S rRNA in the cytosol. ribosomal large subunit pseudouridine synthase D, encoded by (UTI89_C4590) or (UTI89_C1211) or (UTI89_C2927).
- a uridine55 in tRNA -> a pseudouridine55 in tRNA in the cytosol. tRNA pseudouridine 5S synthase, encoded by (UTI89_C3161) or (UTI89_C3596).
- a uridine65 in tRNA -> a pseudouridine65 in tRNA in the cytosol. TruC, encoded by (UTI89_C3161) or (UTI89_C3596).
- a uridine13 in tRNA -> a pseudouridine13 in tRNA in the cytosol. Pus7 protein, encoded by (UTI89_C3161) or (UTI89_C3116) or (UTI89_C3596).
- a uridine32 in tRNA -> a pseudouridine32 in tRNA in the cytosol. ribosomal large subunit pseudouridine synthase D, encoded by (UTI89_C0063) or (UTI89_C3596) or (UTI89_C3161) or (UTI89_C4590) or (UTI89_C2927).
- uridine746 in 23S rRNA -> a pseudouridine746 in 23S rRNA in the cytosol. putative 23S rRNA pseudouridine synthase subunit yjbC, encoded by (UTI89_C0063) or (UTI89_C2927) or (UTI89_C1264) or (UTI89_C4590).
- an α-D-galactoside + H2O -> α-D-galactopyranose + a non galactosylated galactose acceptor in the cytosol. alpha-galactosidase monomer, subunit of alpha-galactosidase, encoded by (UTI89_C4713) or (UTI89_C1098) or (UTI89_C1705).
- 1-palmitoyl-2-linoleoyl-phosphatidylcholine + H2O -> 1-linoleoyl-sn-glycero-3-phosphocholine + palmitate + H+ in the cytosol. phospholipase A1 precursor, encoded by UTI89_C4384.
- palmitate + a soluble [acyl-carrier protein] + ATP -> a palmitoyl-[acp] + AMP + diphosphate in the cytosol. bifunctional 2-acylglycerophosphoethanolamine acyltransferase/acyl-acyl carrier protein synthetase, encoded by UTI89_C3240.
- an oxidized flavin + NADH + H+ -> a reduced flavin + NAD+ in the cytosol. NADH-dependent flavin reductase, encoded by UTI89_C1070.
- S-adenosyl-L-methionine + a guanine37 in tRNA -> an N1-methylguanine37 in tRNA + S-adenosyl-L-homocysteine + H+ in the cytosol. MJ0883 (gene name), encoded by UTI89_C2940.
- S-adenosyl-L-methionine + a guanine9 in tRNA -> an N1-methylguanine9 in tRNA + S-adenosyl-L-homocysteine + H+ in the cytosol. S-adenosyl-L-methionine:tRNA (guanine9-N1)-methyltransferase, encoded by UTI89_C2940.
- an L-asparaginyl-[tRNAAsn] + H2O -> L-asparagine + tRNAAsn + H+ in the cytosol. L-asparaginyl-tRNAasn hydrolase, encoded by (UTI89_C0207) or (UTI89_C1398) or (UTI89_C0276) or (UTI89_C1405).
- L-asparagine <-> D-asparagine in the cytosol. RXN-20896, encoded by (UTI89_C3340) or (UTI89_C3879).
- an organic molecule + H2O + 2 dioxygen -> an alcohol + 2 superoxide + 2 H+ in the cytosol. possible hypoxanthine oxidase XdhD, encoded by UTI89_C3266.
- (2R,3S)-3-isopropylmalate <-> (2S)-2-isopropylmalate in the cytosol. 3-isopropylmalate isomerase (dehydratase), encoded by (UTI89_C0078) or (UTI89_C0079).
- H2O + phosphatidylglycerolphosphate (1-oleoyl, 2-palmitoyl) -> 1-oleoyl-2-palmitoyl-phosphatidylglycerol + phosphate in the cytosol. hypothetical protein, encoded by (UTI89_C1549) or (UTI89_C0441) or (UTI89_C2451).
- H+ + H2O + 2-iminoacetate -> glyoxylate + ammonium in the cytosol. RXN-13329, no gene assigned.
- 2 S-adenosyl-L-methionine + uroporphyrinogen-III -> 2 S-adenosyl-L-homocysteine + precorrin-2 + H+ in the cytosol. hypothetical protein, encoded by (UTI89_C4362) or (UTI89_C3872) or (UTI89_C3986) or (UTI89_C1988).
- isethionate + FMNH2 + dioxygen -> glycolaldehyde + sulfite + H2O + FMN + 2 H+ in the cytosol. alkanesulfonate monooxygenase, encoded by UTI89_C1007.
- (5Z,8Z,11Z,14Z,17Z)-icosapentaenoyl-CoA + H2O -> (5Z,8Z,11Z,14Z,17Z)-icosapentaenoate + CoA + H+ in the cytosol. eicosapentaenoyl-CoA hydrolase, encoded by (UTI89_C0480) or (UTI89_C1453) or (UTI89_C0732).
- dihomo γ-linolenoyl-CoA + H2O -> di-homo-γ-linolenate + CoA + H+ in the cytosol. rxn11717, encoded by (UTI89_C0480) or (UTI89_C1453) or (UTI89_C0732).
- isobutanal + CoA + NAD+ <-> isobutanoyl-CoA + NADH + H+ in the cytosol. hypothetical protein, encoded by UTI89_C1438 and UTI89_C4967.
- a mercapturate + H2O -> an L-cysteine-S-conjugate + acetate in the cytosol. RXN-13684, encoded by UTI89_C4556.
- nitrite + 3 NADH + 5 H+ -> ammonium + 2 H2O + 3 NAD+ in the cytosol. ammonium-hydroxide:NADP+ oxidoreductase, encoded by (UTI89_C3870) or (UTI89_C3869).
- a sophorosyloxyfatty acid 6',6''-diacetate + H2O -> a sophorosyloxyfatty acid O(6'')-acetate + acetate + H+ in the cytosol. sophorosyloxyfatty acid 6',6''-diacetate acetylesterase, encoded by UTI89_C0504.
- a sophorosyloxyfatty acid O(6'')-acetate + H2O -> H+ + a sophorosyloxyfatty acid + acetate in the cytosol. acetyl esterase, encoded by UTI89_C0504.
- citrate <-> D-threo-isocitrate in the cytosol. aconitate hydratase 2, encoded by (UTI89_C1547) or (UTI89_C0131) or (UTI89_C0769).
- D-threo-isocitrate + NADP+ <-> oxalosuccinate + NADPH + H+ in the cytosol. isocitrate dehydrogenase (NADP+), encoded by UTI89_C1266.
- oxalosuccinate + H+ <-> 2-oxoglutarate + CO2 in the cytosol. NADP Isocitrate dehydrogenase, encoded by UTI89_C1266.
- a [protein]-L-aspartate + 2-oxoglutarate + dioxygen -> a [protein]-3-hydroxy-L-aspartate + succinate + CO2 in the cytosol. scaffold protein, encoded by UTI89_C2652.
- dioxygen + a methylated nucleobase within DNA + 2-oxoglutarate -> a nucleobase within DNA + formaldehyde + CO2 + succinate in the cytosol. DNA oxidative demethylase, encoded by UTI89_C2492.
- an N1-methyladenine in DNA + 2-oxoglutarate + dioxygen -> an adenine in DNA + CO2 + formaldehyde + succinate in the cytosol. RXN-18737, encoded by UTI89_C2492.
- S-adenosyl-L-methionine + an adenine in DNA -> S-adenosyl-L-homocysteine + an N6-methyladenine in DNA + H+ in the cytosol. DNA methylase M, encoded by (UTI89_C2615) or (UTI89_C3704) or (UTI89_C3885) or (UTI89_C5102) or (UTI89_C5051).
- 2-oxoglutarate + an N3-methylcytosine in DNA + dioxygen -> a cytosine in DNA + CO2 + formaldehyde + succinate + H+ in the cytosol. RXN-18738, encoded by UTI89_C2492.
- S-adenosyl-L-methionine + a cytosine in DNA -> S-adenosyl-L-homocysteine + an N4-methylcytosine in DNA + H+ in the cytosol. putative DNA adenine methyltransferase encoded by prophage CP-933O, encoded by UTI89_C1481.
- S-adenosyl-L-methionine + a cytosine in DNA -> a 5-methylcytosine in DNA + S-adenosyl-L-homocysteine + H+ in the cytosol. DNA cytosine methylase, encoded by (UTI89_C4938) or (UTI89_C2162) or (UTI89_C3704) or (UTI89_P075) or (UTI89_C5051).
- 1-methyl-dAMP + 2-oxoglutarate + dioxygen -> formaldehyde + CO2 + dAMP + succinate in the cytosol. RXN-18739, encoded by UTI89_C2492.
- 1-methyl-dATP + 2-oxoglutarate + dioxygen -> dATP + formaldehyde + succinate + CO2 in the cytosol. RXN0-7280, encoded by UTI89_C2492.
- dATP + 2 hydroxyl radical -> H2O + 2-hydroxy-dATP in the cytosol. RXN-14290, no gene assigned.
- 2-hydroxy-dATP + H2O -> 2-hydroxy-dAMP + diphosphate + H+ in the cytosol. (2'-deoxy) ribonucleoside 5'-triphosphate pyrophosphohydrolase, encoded by UTI89_C1955.
- dATP + H2O -> diphosphate + H+ + dAMP in the cytosol. dATP pyrophosphohydrolase, encoded by UTI89_C2069.
- N1-methyladenine + dioxygen + 2-oxoglutarate -> adenine + CO2 + formaldehyde + succinate in the cytosol. RXN0-984, encoded by UTI89_C2492.
- adenine + 2 hydroxyl radical -> isoguanine + H2O in the cytosol. RXN-15139, no gene assigned.
- an N1-ethyladenine in DNA + 2-oxoglutarate + dioxygen -> an adenine in DNA + acetaldehyde + succinate + CO2 in the cytosol. RXN0-986, encoded by UTI89_C2492.
- (R)-methylmalonate-semialdehyde <-> (S)-methylmalonate-semialdehyde in the cytosol. RXN-14056, no gene assigned.
- adenosylcobinamide + GTP -> adenosyl-cobinamide phosphate + GDP + H+ in the cytosol. rxn04413, encoded by UTI89_C2231.
- H2O + guanosine 2',3'-cyclic monophosphate -> guanosine 3'-monophosphate + H+ in the cytosol. 2',3'-cyclic-nucleotide 2'-phosphodiesterase, encoded by (UTI89_C4822) or (UTI89_C4528).
- glycerophosphoglycerol + H2O -> glycerol + sn-glycerol 3-phosphate + H+ in the cytosol. glycerophosphodiester phosphodiesterase, periplasmic, encoded by (UTI89_C2519) or (UTI89_C3956).
- sn-glycerol 3-phosphate + ubiquinone-8 -> ubiquinol-8 + glycerone phosphate in the cytosol. anaerobic glycerol-3-phosphate dehydrogenase, encoded by (UTI89_C2523) or (UTI89_C3926) or (UTI89_C2522) or (UTI89_C2521).
- ubiquinone-6 + sn-glycerol 3-phosphate -> ubiquinol-6 + glycerone phosphate in the cytosol. sn-glycerol 3-phosphate:ubiquinone oxidoreductase, encoded by (UTI89_C2521) or (UTI89_C3926) or (UTI89_C2522) or (UTI89_C2523).
- uridine 2'3'-cyclic monophosphate + H2O -> uridine 3'-monophosphate + H+ in the cytosol. 2',3'-cyclic-nucleotide 2'-phosphodiesterase, encoded by (UTI89_C4822) or (UTI89_C4528).
- L-arabinitol + NAD+ <-> aldehydo-L-arabinose + NADH + H+ in the cytosol. L-Arabitol:NAD+ 1-oxidoreductase, encoded by UTI89_C0226.
- cytidine 2',3'-cyclic monophosphate + H2O -> cytidine-3'-monophosphate + H+ in the cytosol. 2',3'-cyclic-nucleotide 2'-phosphodiesterase, encoded by (UTI89_C4822) or (UTI89_C4528).
- adenosine 2',3'-cyclic monophosphate + H2O -> adenosine 3'-monophosphate + H+ in the cytosol. 2',3'-cyclic-nucleotide 2'-phosphodiesterase, encoded by (UTI89_C4822) or (UTI89_C4528).
- phosphoenolpyruvate + GDP + H+ -> pyruvate + GTP in the cytosol. pyruvate kinase I, encoded by (UTI89_C2058) or (UTI89_C1868).
- H+ + 5-fluorocytosine + H2O -> 5-fluorouracil + ammonium in the cytosol. cytosine deaminase, encoded by UTI89_C0368.
- glycerophosphoserine + H2O -> sn-glycerol 3-phosphate + L-serine + H+ in the cytosol. glycerophosphodiester phosphodiesterase, periplasmic, encoded by (UTI89_C2519) or (UTI89_C3956).
- L-serine -> ammonium + pyruvate in the cytosol. L-serine dehydratase 1, encoded by (UTI89_C3547) or (UTI89_C3168) or (UTI89_C2010).
- 3 L-serine + 3 2,3-dihydroxybenzoate + 6 ATP -> enterobactin + 6 AMP + 6 diphosphate + 3 H+ in the cytosol. enterobactin synthetase component F, encoded by (UTI89_C0596) or (UTI89_C0588) or (UTI89_C2187) or (UTI89_C0597).
- enterobactin + H2O -> H+ + N-(2,3-dihydroxybenzoyl)-L-serine trimer in the cytosol. enterochelin esterase, encoded by (UTI89_C1119) or (UTI89_C0586).
- H2O + N-(2,3-dihydroxybenzoyl)-L-serine trimer -> N-(2,3-dihydroxybenzoyl)-L-serine + N-(2,3-dihydroxybenzoyl)-L-serine dimer + H+ in the cytosol. enterochelin esterase, encoded by UTI89_C0586.
- N-(2,3-dihydroxybenzoyl)-L-serine dimer + H2O -> H+ + 2 N-(2,3-dihydroxybenzoyl)-L-serine in the cytosol. enterochelin esterase, encoded by UTI89_C0586.
- enterobactin + Fe3+ -> iron(III)-enterobactin complex + 6 H+ in the cytosol. RXN-20002, no gene assigned.
- enterobactin + 3 H2O -> 3 H+ + 3 N-(2,3-dihydroxybenzoyl)-L-serine in the cytosol. enterobactin hydrolase, encoded by UTI89_C0586.
- a holo-[EntF L-seryl-carrier protein] + ATP + L-serine -> a seryl-[EntF L-seryl-carrier protein] + AMP + diphosphate in the cytosol. 2,3-dihydro-2,3-dihydroxybenzoate synthetase, isochroismatase, encoded by UTI89_C0597.
- (1S,2R)-1-C-(indol-3-yl)glycerol 3-phosphate + L-serine -> L-tryptophan + H2O + D-glyceraldehyde 3-phosphate in the cytosol. tryptophan synthase, encoded by (UTI89_C1529) or (UTI89_C1530).
- β-D-fructofuranose 6-phosphate <-> dihydroxyacetone + D-glyceraldehyde 3-phosphate in the cytosol. fructose-6-phosphate aldolase 2, encoded by (UTI89_C4537) or (UTI89_C0828).
- an [HPr protein]-Nπ-phospho-L-histidine + dihydroxyacetone -> an [HPr]-L-histidine + glycerone phosphate in the cytosol. RXN0-7169, encoded by UTI89_C1391.
- phosphoenolpyruvate + an [HPr]-L-histidine -> pyruvate + an [HPr protein]-Nπ-phospho-L-histidine in the cytosol. putative phosphoenolpyruvate-protein phosphotransferase ypdD, encoded by (UTI89_C4538) or (UTI89_C2750) or (UTI89_C3231) or (UTI89_C2715).
- an [HPr protein]-Nπ-phospho-L-histidine [cytosol] + D-glucose [extracellular] -> D-glucose 6-phosphate [cytosol] + an [HPr]-L-histidine [cytosol]. RXN-15083, encoded by UTI89_C2751.
- an [HPr]-L-histidine + a [PTS enzyme I]-Nπ-phospho-L-histidine -> a [PTS enzyme I]-L-histidine + an [HPr protein]-Nπ-phospho-L-histidine in the cytosol. putative phosphoenolpyruvate-protein phosphotransferase ypdD, encoded by (UTI89_C4538) or (UTI89_C2750) or (UTI89_C3231) or (UTI89_C2715).
- an [HPr protein]-Nπ-phospho-L-histidine [cytosol] + N-acetyl-α-D-glucosamine [extracellular] -> N-acetyl-α-D-glucosamine 6-phosphate [cytosol] + an [HPr]-L-histidine [cytosol]. RXN-15184, encoded by UTI89_C3640.
- an [HPr]-L-histidine + phosphoenolpyruvate -> an [HPr protein]-Nπ-phospho-L-histidine + pyruvate in the cytosol. RXN-21080, encoded by UTI89_C1391.
- an [HPr protein]-Nπ-phospho-L-histidine [cytosol] + N-acetyl-β-D-glucosamine [extracellular] -> N-acetyl-β-D-glucosamine 6-phosphate [cytosol] + an [HPr]-L-histidine [cytosol]. RXN-15185, encoded by UTI89_C3640.
- an [HPr protein]-Nπ-phospho-L-histidine [cytosol] + N,N'-diacetylchitobiose [extracellular] -> N,N'-diacetylchitobiose 6'-phosphate [cytosol] + an [HPr]-L-histidine [cytosol]. transport of chitobiose, encoded by (UTI89_C1929) or (UTI89_C1931).
- an [HPr protein]-Nπ-phospho-L-histidine [cytosol] + D-mannitol [extracellular] -> D-mannitol 1-phosphate [cytosol] + an [HPr]-L-histidine [cytosol]. D-mannitol PTS permease, encoded by (UTI89_C3065) or (UTI89_C3066).
- an [HPr protein]-Nπ-phospho-L-histidine [cytosol] + N-Acetyl-D-glucosamine [extracellular] -> an [HPr]-L-histidine [cytosol] + N-acetyl-D-glucosamine 6-phosphate [cytosol]. TRANS-RXN-167, encoded by UTI89_C3640.
- an [HPr protein]-Nπ-phospho-L-histidine [cytosol] + D-glucosamine [extracellular] -> D-glucosamine 6-phosphate [cytosol] + an [HPr]-L-histidine [cytosol]. D-glucosamine transport via PEP:Pyr PTS, encoded by UTI89_C3640.
- a phosphorylated phosphoglucosamine mutase + D-glucosamine 6-phosphate <-> glucosamine 1,6-diphosphate + a phosphoglucosamine mutase in the cytosol. RXN-16424, encoded by UTI89_C3608.
- a phosphoglucosamine mutase + glucosamine 1,6-diphosphate <-> α-D-glucosamine 1-phosphate + a phosphorylated phosphoglucosamine mutase in the cytosol. RXN0-7139, encoded by UTI89_C3608.
- D-sorbitol [extracellular] + an [HPr protein]-Nπ-phospho-L-histidine [cytosol] -> D-sorbitol 6-phosphate [cytosol] + an [HPr]-L-histidine [cytosol]. TRANS-RXN-169, encoded by (UTI89_C3065) or (UTI89_C3066).
- phosphoenolpyruvate + a [PTS enzyme I]-L-histidine -> pyruvate + a [PTS enzyme I]-Nπ-phospho-L-histidine in the cytosol. putative phosphoenolpyruvate-protein phosphotransferase ypdD, encoded by (UTI89_C2715) or (UTI89_C4538) or (UTI89_C3231) or (UTI89_C2750).
- L-tryptophan + H2O -> pyruvate + indole + ammonium in the cytosol. L-Tryotophan indole-lyase (deaminating), encoded by UTI89_C4261.
- phosphoenolpyruvate + dADP + H+ -> pyruvate + dATP in the cytosol. pyruvate kinase I, encoded by (UTI89_C2058) or (UTI89_C1868).
- 5-methylcytosine + H2O + H+ -> thymine + ammonium in the cytosol. cytosine deaminase, encoded by UTI89_C0368.
- FMNH2 + thymine + dioxygen + NADH -> NAD+ + H+ + (Z)-2-methylureidoacrylate + H2O + FMN in the cytosol. pyrimidine oxygenase, encoded by UTI89_C1075.
- thymine + FMN-N5-peroxide -> (Z)-2-methylureidoacrylate + FMN-N5-oxide in the cytosol. RXN-20708, encoded by UTI89_C1075.
- 5,6-dihydrothymine + NAD+ <-> thymine + NADH + H+ in the cytosol. 5,6-Dihydrothymine:NAD+ oxidoreductase, encoded by UTI89_C0436.
- phosphoenolpyruvate + dGDP + H+ -> pyruvate + dGTP in the cytosol. pyruvate kinase I, encoded by (UTI89_C2058) or (UTI89_C1868).
- H2O + dGTP -> H+ + triphosphate + 2'-deoxyguanosine in the cytosol. deoxyguanosinetriphosphate triphosphohydrolase, encoded by UTI89_C0176.
- β-nicotinate D-ribonucleotide + H2O -> β-D-ribosylnicotinate + phosphate in the cytosol. UDP-sugar hydrolase (5'-nucleotidase), encoded by (UTI89_C2573) or (UTI89_C5083) or (UTI89_C4530) or (UTI89_C4527) or (UTI89_C0508).
- L-threonine + NAD+ -> aminoacetone + CO2 + NADH in the cytosol. threonine 3-dehydrogenase, encoded by UTI89_C4162.
- N-acetyl-α-D-muramoyl-L-alanine(1-) + H2O -> L-alanine + N-acetyl-D-muramate in the cytosol. N-acetylmuramoyl-L-alanine amidase AmiB precursor, encoded by (UTI89_C4769) or (UTI89_C3218) or (UTI89_C0118) or (UTI89_C2768) or (UTI89_C0870).
- 5-amino-4-imidazolecarboxyamide + 5-phospho-α-D-ribose 1-diphosphate -> 5-amino-1-(5-phospho-D-ribosyl)imidazole-4-carboxamide + diphosphate in the cytosol. 5-amino-4-imidazolecarboxamide phosphoribosyltransferase, encoded by UTI89_C0496.
- maltoheptaose + H2O -> D-glucopyranose + maltohexaose in the cytosol. maltodextrin glucosidase, encoded by (UTI89_C4209) or (UTI89_C0425).
- maltohexaose + H2O -> maltopentaose + D-glucopyranose in the cytosol. maltodextrin glucosidase, encoded by (UTI89_C4209) or (UTI89_C0425).
- preuroporphyrinogen -> uroporphyrinogen-I + H2O in the cytosol. rxn02265, no gene assigned.
- uroporphyrinogen-I + 4 H+ -> coproporphyrinogen I + 4 CO2 in the cytosol. uroporphyrinogen decarboxylase, encoded by UTI89_C3822.
- Cu+ [cytosol] + ATP [cytosol] + H2O [cytosol] -> Cu+ [extracellular] + ADP [cytosol] + phosphate [cytosol] + H+ [cytosol]. RXN-14455, encoded by UTI89_C0515.
- propionamide + H2O -> propanoate + ammonium in the cytosol. RXN-14727, encoded by (UTI89_C4786) or (UTI89_C0259) or (UTI89_C3472) or (UTI89_C3218) or (UTI89_C0629) or (UTI89_C3410) or (UTI89_C0997) or (UTI89_C2212).
- acetamide + H2O -> acetate + ammonium in the cytosol. Acetamide amidohydrolase, encoded by (UTI89_C2212) or (UTI89_C0629) or (UTI89_C4786) or (UTI89_C3472) or (UTI89_C0259) or (UTI89_C3218) or (UTI89_C3410) or (UTI89_C0997).
- D-Arabinose <-> aldehydo-D-arabinose in the cytosol. RXN-14806, no gene assigned.
- D-altropyranose <-> aldehydo-D-altrose in the cytosol. RXN-14850, no gene assigned.
- α-D-ribofuranose <-> β-D-ribofuranose in the cytosol. RXN-14904, no gene assigned.
- β-D-ribofuranose <-> aldehydo-D-ribose in the cytosol. ribose pyranase, no gene assigned.
- crotonobetainyl-CoA + L-carnitine <-> crotono-betaine + (R)-carnitinyl-CoA in the cytosol. crotonobetainyl-CoA:carnitine CoA-transferase, encoded by UTI89_C0044.
- D-altropyranose <-> keto-D-psicose in the cytosol. L-fucose isomerase, encoded by UTI89_C3174.
- S-adenosyl-L-methionine + a [release factor]-L-glutamine -> a [release factor]-N5-methyl-L-glutamine + S-adenosyl-L-homocysteine + H+ in the cytosol. protein-(glutamine-N5) methyltransferase, encoded by (UTI89_C2615) or (UTI89_C1406).
- a D-aminoacyl-[tRNA] + H2O -> a D-amino acid + an uncharged tRNA + H+ in the cytosol. RXN-15041, encoded by UTI89_C4471.
- 1-aminocyclopropane-1-carboxylate <-> (2Z)-2-aminobut-2-enoate + H+ in the cytosol. probable 1-aminocyclopropane-1-carboxylate deaminase, encoded by UTI89_C2120.
- N-acetyl-β-neuraminate -> N-acetyl-β-D-mannosamine + pyruvate in the cytosol. N-acetylneuraminate lyase (aldolase), encoded by UTI89_C3655.
- 3-(N-morpholino)propanesulfonate + FMNH2 + dioxygen -> 3-(N-morpholino)propanal + sulfite + H2O + FMN + 2 H+ in the cytosol. alkanesulfonate monooxygenase, encoded by UTI89_C1007.
- 2-oxoglutaramate -> 2-hydroxy-5-oxoproline in the cytosol. RXN-15651, no gene assigned.
- S-adenosyl-L-methionine + a cytosine2870 in 25S rRNA -> S-adenosyl-L-homocysteine + a 5-methylcytosine2870 in 25S rRNA + H+ in the cytosol. RXN-15843, encoded by UTI89_C2036.
- L-allo-threonine + NADP+ -> L-2-amino-3-oxobutanoate + NADPH + H+ in the cytosol. L-allo-threonine dehydrogenase, encoded by UTI89_C1762.
- L-allo-threonine + NADP+ -> aminoacetone + CO2 + NADPH in the cytosol. RXN-16001, encoded by UTI89_C1762.
- an apo-[LYS2 L-2-aminoadipyl-carrier-protein] + CoA -> adenosine 3',5'-bisphosphate + a holo-[LYS2 L-2-aminoadipyl-carrier-protein] + H+ in the cytosol. holo-[acyl-carrier protein] synthase, encoded by (UTI89_C3991) or (UTI89_C2884).
- NADPH -> 1,2-dihydro-β-NADP in the cytosol. RXN-16765, no gene assigned.
- α-ribazole 5'-phosphate + H2O -> α-ribazole + phosphate in the cytosol. alpha-ribazole 5-phosphate phosphatase, encoded by UTI89_C0641.
- a peptidoglycan dimer with pentapeptide stems (meso-diaminopimelate containing) + H2O -> a peptidoglycan dimer with pentapeptide stem (meso-diaminopimelate containing) + L-alanyl-γ-D-glutamyl-meso-2,6-diaminopimeloyl-D-alanyl-D-alanine in the cytosol. N-acetylmuramoyl-L-alanine amidase AmiB precursor, encoded by (UTI89_C2768) or (UTI89_C4769) or (UTI89_C3218) or (UTI89_C0118) or (UTI89_C0870).
- a [lipoyl-carrier protein]-L-lysine + (R)-lipoate + ATP -> a [lipoyl-carrier protein]-N6-[(R)-lipoyl]-L-lysine + AMP + diphosphate + H+ in the cytosol. lipoate-protein ligase A, encoded by UTI89_C5157.
- a mature peptidoglycan (meso-diaminopimelate containing) -> a mature peptidoglycan strand (non-reducing terminus) + a mature peptidoglycan with (L-alanyl-γ-D-glutamyl-meso-2,6-diaminopimeloyl-D-alanine) tetrapeptide in the cytosol. membrane-bound lytic murein transglycosylase B precursor, encoded by (UTI89_C1380) or (UTI89_C3063) or (UTI89_C3354) or (UTI89_C0230) or (UTI89_C2878).
- a nascent peptidoglycan (meso-DAP containing) -> a nascent peptidoglycan (meso-DAP containing) with GlcNAc terminus + a mature peptidoglycan with (L-alanyl-γ-D-glutamyl-meso-2,6-diaminopimeloyl-D-alanine) tetrapeptide in the cytosol. membrane-bound lytic murein transglycosylase B precursor, encoded by (UTI89_C3063) or (UTI89_C3354) or (UTI89_C0230) or (UTI89_C1380) or (UTI89_C2878).